Streptomycin biosynthesis - Polynucleobacter sp. KF022
KEGG pathway polk00521
Organism: Polynucleobacter sp. KF022 (Prokaryotes > Bacteria > Betaproteobacteria > Polynucleobacter)
The steps and any description are KEGG's general ones. This genome's genes are matched to them by orthology.
Only part of this genome's gene assignments is listed here.
Class: Metabolism > Biosynthesis of other secondary metabolites

Streptomycin is an aminocyclitol-aminoglycoside antibiotic produced by Streptomyces griseus. Streptomycin consists of aminocyclitol (streptidine), 6-deoxyhexose (streptose), and N-methyl-L-glucosamine moieties, which are formed by independent biosynthetic pathways. All of the moieties are derived from D-glucose. The streptidine moiety is synthesized via myo-inositol, which is then oxidized at C-1 and transaminated to give scyllo-inosamine. After phosphorylation, the compound is transamidinated by arginine. The same procedure is repeated at the C-3 position. The streptose moiety is made from D-glucose via a dTDP-glucose pathway. The exact biosynthetic route for the N-methyl-L-glucosamine moiety is unknown, though the biosynthetic gene cluster have been proposed.

## dTDP-L-Rha biosynthesis, Glc-1P => dTDP-L-Rha (module M00793, complete in this genome)
1) D-Glucose 1-phosphate => dTDP-glucose. dTTP + D-Glucose 1-phosphate <=> Diphosphate + dTDP-glucose (R02328, EC 2.7.7.24). Catalysed by glucose-1-phosphate thymidylyltransferase: rmlA (PKF022_02630).
2) dTDP-glucose => dTDP-4-oxo-6-deoxy-D-glucose. dTDP-glucose <=> dTDP-4-oxo-6-deoxy-D-glucose + H2O (R06513, EC 4.2.1.46). Catalysed by dTDP-glucose 4,6-dehydratase: rmlB (PKF022_02610).
3) dTDP-4-oxo-6-deoxy-D-glucose <=> dTDP-4-dehydro-beta-L-rhamnose (R06514, EC 5.1.3.13). Catalysed by dTDP-4-dehydrorhamnose 3,5-epimerase: rfbC-2 (PKF022_02640).
4) dTDP-4-dehydro-beta-L-rhamnose => dTDP-L-rhamnose. Reaction R02777.

## Further reactions
  D-Glucose 1-phosphate <=> D-Glucose 6-phosphate (R08639, EC 5.4.2.2). Catalysed by phosphomannomutase / phosphoglucomutase: pgm (PKF022_10780).
  1D-myo-Inositol 3-phosphate => myo-Inositol. 1D-myo-Inositol 3-phosphate + H2O <=> myo-Inositol + Orthophosphate (R01187, EC 3.1.3.25). Catalysed by myo-inositol-1(or 4)-monophosphatase: suhB (PKF022_08790).

## Modules complete in this genome
  dTDP-L-Rha biosynthesis, Glc-1P => dTDP-L-Rha (M00793)
